Glycerophospholipid metabolism in Buchnera aphidicola str. APS (Acyrthosiphon pisum)
Subsystem of KBase model GCF_000009605.1, a genome-scale metabolic model of Buchnera aphidicola str. APS (Acyrthosiphon pisum). It holds 6 reactions.
The model file names no subsystems; reactions are grouped by the subsystem or pathway that their identifiers have in BiGG, VMH, KEGG or MetaCyc, so a group may be only a fragment of its pathway.

- NADPH + H+ + Glycerone-phosphate → NADP + Glycerol-3-phosphate in the cytosol. sn-Glycerol-3-phosphate:NADP+ 2-oxidoreductase (EC 1.1.1.94), no gene assigned. KEGG R00844.
- H+ + Glycerol-3-phosphate + Aminoethanol → H2O + Glycerophosphoethanolamine in the cytosol. sn-Glycero-3-phosphoethanolamine glycerophosphohydrolase (EC 3.1.4.2, 3.1.4.46), no gene assigned. KEGG R01470.
- H+ + Glycerophosphoethanolamine + octadecenoate → H2O + L-2-Lysophosphatidylethanolamine in the cytosol. Lysophospholipase L1 (2-acylglycerophosphoethanolamine, n-C18:1) (periplasm) (EC 3.1.1.5), no gene assigned.
- 3 H+ + ocdca + L-2-Lysophosphatidylethanolamine → H2O + phosphatidylethanolamine dioctadecanoyl in the cytosol. Phospholipase A2 (phosphatidylethanolamine, n-C18:0) (periplasm) (EC 3.1.1.4), no gene assigned.
- Glycerol + cardiolipin tetraoctadecanoyl → 2 Phosphatidylglycerol dioctadecanoyl in the cytosol. cardiolipin synthase (periplasmic, n-C18:0), no gene assigned.
- 1,2-dioctadecanoyl-sn-glycerol 3-phosphate + Phosphatidylglycerol dioctadecanoyl → H2O + cardiolipin tetraoctadecanoyl in the cytosol. cardiolipin hydrolase (periplasm, n-C18:0), no gene assigned.